Path2Models BMID000000140924: Pyruvate metabolism
Organism: Thermoanaerobacter italicus (strain DSM 9252 / Ab9)
31 reactions and 37 genes.
The model assigns no subsystems; reactions are grouped by the KEGG pathway of their KEGG reaction, so a group may be only a fragment of its pathway. Arrows are two-way because the pipeline did not curate directions.

1. (S)-malate hydro-lyase (fumarate-forming) (MNXR2338_i), EC 4.2.1.2
   H2O + fumarate(2-) ⇌ (S)-malate  (intracellular)
   Genes: Thit_0064 or Thit_0065 or MetaCyc_GHTM_75_MONOMER

2. (S)-malate:NAD+ oxidoreductase (decarboxylating) (MNXR3470_i), EC 1.1.1.38, 1.1.1.39, 1.1.1.40, 4.1.1.3
   NAD(+) + (S)-malate ⇌ NADH(2-) + CO(2) + pyruvate  (intracellular)
   Genes: Thit_2019 or MetaCyc_GHTM_2087_MONOMER

3. oxaloacetate carboxy-lyase (pyruvate-forming) (MNXR3932_i), EC 1.1.1.38, 1.1.1.40, 4.1.1.-, 4.1.1.3
   H(+) + oxaloacetate ⇌ CO(2) + pyruvate  (intracellular)
   Genes: Thit_1131

4. pyruvate:thiamin diphosphate acetaldehydetransferase (decarboxylating) (MNXR59103_i), EC 1.2.4.1, 2.2.1.6, 4.1.1.1
   H(+) + H(+) + pyruvate + Thiamine diphosphate ⇌ CO(2) + 2-Hydroxyethyl-ThPP  (intracellular)
   Genes: Thit_0013 or Thit_0020 or Thit_0255 or Thit_1504

5. R03270 (MNXR59470_i), EC 1.2.4.1
   H(+) + [Dihydrolipoyllysine-residue acetyltransferase] S-acetyldihydrolipoyllysine + Thiamine diphosphate ⇌ 2-Hydroxyethyl-ThPP + Enzyme N6-(lipoyl)lysine  (intracellular)
   Genes: Thit_0255 or Thit_1504

6. enzyme N6-(dihydrolipoyl)lysine:NAD+ oxidoreductase (MNXR60456_i), EC 1.8.1.4
   H(+) + NADH(2-) + Enzyme N6-(lipoyl)lysine ⇌ dihydrolipoylprotein + NAD(+)  (intracellular)
   Genes: Thit_0255 or Thit_1504 or Thit_1911 or Thit_1912 or Thit_1913 or Thit_1914

7. acetyl-CoA:enzyme N6-(dihydrolipoyl)lysine S-acetyltransferase (MNXR15075_i), EC 2.3.1.12
   dihydrolipoylprotein + acetyl-CoA(4-) ⇌ CoA + [Dihydrolipoyllysine-residue acetyltransferase] S-acetyldihydrolipoyllysine  (intracellular)
   Genes: Thit_0255 or Thit_1504

8. (S)-Lactate:NAD+ oxidoreductase (MNXR3215_i), EC 1.1.1.27
   H(+) + NADH(2-) + pyruvate ⇌ (S)-lactate + NAD(+)  (intracellular)
   Genes: Thit_0237 or MetaCyc_GHTM_251_MONOMER

9. (S)-Lactate:ferricytochrome-c 2-oxidoreductase (MNXR3190_i), EC 1.1.2.3
   2 H(+) + pyruvate + 2 ferrocytochrome c ⇌ (S)-lactate + 2 ferricytochrome c  (intracellular)
   Genes: Thit_0237

10. (S)-Lactate:oxaloacetate oxidoreductase (MNXR6946_i), EC 1.1.99.7
   pyruvate + (S)-malate ⇌ (S)-lactate + oxaloacetate  (intracellular)
   Genes: Thit_0237

11. (S)-lactaldehyde:NAD+ oxidoreductase (MNXR3204_i), EC 1.2.1.-, 1.2.1.21, 1.2.1.22
   H2O + (S)-lactaldehyde + NAD(+) ⇌ 2 H(+) + NADH(2-) + (S)-lactate  (intracellular)

12. acetaldehyde:NAD+ oxidoreductase (CoA-acetylating) (MNXR353_i), EC 1.2.1.10
   H(+) + NADH(2-) + acetyl-CoA(4-) ⇌ CoA + acetaldehyde + NAD(+)  (intracellular)
   Genes: Thit_2204 or MetaCyc_GHTM_1626_MONOMER

13. Acetaldehyde:NAD+ oxidoreductase (MNXR657_i), EC 1.17.1.4, 1.2.1.18, 1.2.1.19, 1.2.1.21, 1.2.1.22, 1.2.1.24, 1.2.1.28, 1.2.1.3, 1.2.1.31, 1.2.1.32, 1.2.1.36, 1.2.1.39, 1.2.1.41, 1.2.1.46, 1.2.1.47, 1.2.1.48, 1.2.1.5, 1.2.1.69, 1.2.1.8, 1.5.1.12
   H2O + acetaldehyde + NAD(+) ⇌ 2 H(+) + NADH(2-) + acetate  (intracellular)
   Genes: MetaCyc_GHTM_1626_MONOMER

14. ATP:acetate phosphotransferase (MNXR390_i), EC 2.7.2.1, 2.7.2.15
   acetyl phosphate(2-) + ADP ⇌ acetate + ATP  (intracellular)
   Genes: Thit_1288 or MetaCyc_GHTM_1325_MONOMER

15. Acetyl phosphate phosphohydrolase (MNXR461_i), EC 3.6.1.7
   H2O + acetyl phosphate(2-) ⇌ H(+) + acetate + phosphate  (intracellular)
   Genes: Thit_1558

16. diphosphate:acetate phosphotransferase (MNXR8294_i), EC 2.7.2.12
   acetyl phosphate(2-) + phosphate ⇌ diphosphate(3-) + acetate  (intracellular)
   Genes: Thit_1288

17. Acetate:CoA ligase (ADP-forming) (MNXR9724_i), EC 6.2.1.13
   CoA + acetate + ATP ⇌ acetyl-CoA(4-) + ADP + phosphate  (intracellular)

18. acetyl-CoA:3-methyl-2-oxobutanoate C-acetyltransferase (thioester-hydrolysing, carboxymethyl-forming) (MNXR3135_i), EC 2.3.3.13, 4.1.3.12
   H2O + acetyl-CoA(4-) + 3-methyl-2-oxobutanoate ⇌ H(+) + CoA + (2S)-2-isopropylmalate(2-)  (intracellular)
   Genes: Thit_0015 or Thit_1620 or MetaCyc_GHTM_1675_MONOMER

19. acetyl-CoA:2-oxoglutarate C-acetyltransferase (thioester-hydrolysing, carboxymethyl forming) (MNXR2925_i), EC 2.3.3.14, 4.1.3.21
   H2O + 2-oxoglutarate + acetyl-CoA(4-) ⇌ H(+) + (2R)-homocitrate + CoA  (intracellular)
   Genes: Thit_0443 or MetaCyc_GHTM_457_MONOMER or MetaCyc_GHTM_1675_MONOMER

20. acetyl-CoA:phosphate acetyltransferase (MNXR4502_i), EC 2.3.1.8
   CoA + acetyl phosphate(2-) ⇌ acetyl-CoA(4-) + phosphate  (intracellular)
   Genes: Thit_1289 or MetaCyc_GHTM_1326_MONOMER

21. Acetyl-CoA:formate C-acetyltransferase (MNXR4175_i), EC 1.97.1.4, 2.3.1.54
   CoA + pyruvate ⇌ acetyl-CoA(4-) + formate  (intracellular)
   Genes: Thit_0255 or Thit_1504

22. pyruvate:ferredoxin 2-oxidoreductase (CoA-acetylating) (MNXR56605_i), EC 1.2.7.-, 1.2.7.1
   H(+) + CO(2) + reduced ferredoxin + acetyl-CoA(4-) ⇌ CoA + oxidized ferredoxin + pyruvate  (intracellular)
   Genes: Thit_0255 or Thit_1504 or Thit_0416 or MetaCyc_GHTM_430_MONOMER or MetaCyc_GHTM_1967_MONOMER

23. ATP:pyruvate 2-O-phosphotransferase (MNXR4545_i), EC 2.7.1.40
   pyruvate + ATP ⇌ H(+) + ADP + phosphoenolpyruvate  (intracellular)
   Genes: Thit_1629 or Thit_0720 or MetaCyc_GHTM_1684_MONOMER

24. ATP:pyruvate,phosphate phosphotransferase (MNXR4389_i), EC 2.7.9.1
   pyruvate + ATP + phosphate ⇌ H(+) + diphosphate(3-) + AMP + phosphoenolpyruvate  (intracellular)
   Genes: Thit_0929 or MetaCyc_GHTM_962_MONOMER

25. NTP:pyruvate O2-phosphotransferase (MNXR15015_i), EC 2.7.1.40
   pyruvate + ribonucleoside triphosphate ⇌ ribonucleoside diphosphate + phosphoenolpyruvate  (intracellular)
   Genes: Thit_1629

26. ATP:pyruvate,water phosphotransferase (MNXR4414_i), EC 2.7.9.2
   H2O + pyruvate + ATP ⇌ 2 H(+) + AMP + phosphoenolpyruvate + phosphate  (intracellular)
   Genes: Thit_1629 or MetaCyc_GHTM_962_MONOMER

27. ATP:oxaloacetate carboxy-lyase (transphosphorylating;phosphoenolpyruvate-forming) (MNXR4383_i), EC 4.1.1.49
   CO(2) + ADP + phosphoenolpyruvate ⇌ ATP + oxaloacetate  (intracellular)

28. Pyruvate:carbon-dioxide ligase (ADP-forming) (MNXR4112_i), EC 6.4.1.1
   pyruvate + ATP + bicarbonate ⇌ H(+) + oxaloacetate + ADP + phosphate  (intracellular)
   Genes: Thit_1131

29. (S)-malate:NAD+ oxidoreductase (MNXR3464_i), EC 1.1.1.299, 1.1.1.37, 1.1.1.38
   H(+) + NADH(2-) + oxaloacetate ⇌ NAD(+) + (S)-malate  (intracellular)
   Genes: MetaCyc_GHTM_251_MONOMER

30. (S)-Malate:NADP+ oxidoreductase(oxaloacetate-decarboxylating) (MNXR3471_i), EC 1.1.1.38, 1.1.1.39, 1.1.1.40, 4.1.1.3
   CO(2) + pyruvate + NADPH ⇌ NADP(+) + (S)-malate  (intracellular)
   Genes: MetaCyc_GHTM_2087_MONOMER

31. (R)-Lactate:NAD+ oxidoreductase (MNXR3212_i), EC 1.1.1.28
   H(+) + NADH(2-) + pyruvate ⇌ (R)-lactate + NAD(+)  (intracellular)
   Genes: MetaCyc_GHTM_1628_MONOMER

Genes: Thit_0237, MetaCyc_GHTM_251_MONOMER, Thit_1629, Thit_0720, MetaCyc_GHTM_1684_MONOMER, Thit_0255, Thit_1504, Thit_1911, Thit_1912, Thit_1913, Thit_1914, Thit_0064, Thit_0065, MetaCyc_GHTM_75_MONOMER, Thit_0015, Thit_1620, MetaCyc_GHTM_1675_MONOMER, Thit_0443, MetaCyc_GHTM_457_MONOMER, Thit_1289, MetaCyc_GHTM_1326_MONOMER, Thit_1288, MetaCyc_GHTM_1325_MONOMER, Thit_0929, MetaCyc_GHTM_962_MONOMER, Thit_1131, Thit_2019, MetaCyc_GHTM_2087_MONOMER, Thit_2204, MetaCyc_GHTM_1626_MONOMER, Thit_1558, Thit_0013, Thit_0020, Thit_0416, MetaCyc_GHTM_430_MONOMER, MetaCyc_GHTM_1967_MONOMER, MetaCyc_GHTM_1628_MONOMER